Drug metabolism in Campylobacter jejuni subsp jejuni S3
Subsystem of AGORA2 Campylobacter jejuni subsp jejuni S3, a genome-scale metabolic model of Campylobacter jejuni subsp jejuni S3, version 2.01. It holds 5 reactions and 1 gene.

1. Chloramphenicol Microbiota nitroreduction (CAP_NR)
   Chloramphenicol + proton + Nicotinamide adenine dinucleotide phosphate - reduced <-> Water + Nicotinamide adenine dinucleotide phosphate + Nitrosochloramphenicol  (cytosol)
   Genes: 718271.4.1105.peg

2. Cytochrome Cbb3 oxidase (Ubiquinol), periplasmatic (CCOuqpp)
   4 proton [cytosol] + 0.5 O2 [cytosol] + Ubiquinol-8 [cytosol] -> Water [cytosol] + 4 proton [periplasm] + Ubiquinone-8 [cytosol]

3. Clonazepam Microbiota nitroreduction (CZP_NR)
   Clonazepam + 3 proton + 3 Nicotinamide adenine dinucleotide phosphate - reduced <-> 7-Aminoclonazepam + 2 Water + 3 Nicotinamide adenine dinucleotide phosphate  (cytosol)
   Genes: 718271.4.1105.peg

4. H+/K+ Gastric/Non-Gastric P-ATPase And ABC ATPase, periplasmatic (HKtpp), EC 3.6.3.10, 3.6.3.12
   ATP [cytosol] + Water [cytosol] + potassium [periplasm] -> ADP [cytosol] + proton [periplasm] + potassium [cytosol] + hydrogenphosphate [cytosol]

5. Nitrazepam Microbiota nitroreduction (NZP_NR)
   3 proton + 3 Nicotinamide adenine dinucleotide phosphate - reduced + Nitrazepam, Benzalin, Neozepam <-> 7-Amino Nitrozepam + 2 Water + 3 Nicotinamide adenine dinucleotide phosphate  (cytosol)
   Genes: 718271.4.1105.peg